One subsystem of 2702.456 (emmamglass/bacterialvaginosis_interactions), a genome-scale metabolic model of Gardnerella vaginalis: 6 reactions and 5 genes.
The model file names no subsystems; reactions are grouped by the subsystem or pathway that their identifiers have in BiGG, VMH, KEGG or MetaCyc, so a group may be only a fragment of its pathway.
The model names genes by KEGG entries, such as gvg:HMPREF0421_20441. These are probably homologs, not this organism's own genes.

- PRPP + 6-Methylmercaptopurine <=> 6-Methylthioinosine-5'-monophosphate + PPi + H+ in the cytosol. 6-Methylthiopurine 5'-Monophosphate Ribonucleotide:Diphosphate Phospho-D-Ribosyltransferase (EC 2.4.2.8), encoded by gvg:HMPREF0421_20441.
- Mercaptopurine + PRPP <=> 6-Thioinosine 5'-monophosphate + PPi + H+ in the cytosol. 6-Thioinosine 5'-Monophosphate:Diphosphate Phospho-D-Ribosyltransferase (EC 2.4.2.8), encoded by gvg:HMPREF0421_20441.
- H2O + NAD + 6-Thioinosine 5'-monophosphate <=> 6-Thioxanthine 5'-monophosphate + NADH + H+ in the cytosol. 6-thioinosine 5'-monophosphate:NAD+ oxidoreductase (EC 1.1.1.205), encoded by gvh:HMPREF9231_0768 or gvg:HMPREF0421_20943.
- 6-Thioxanthine 5'-monophosphate + H2O + ATP + L-Glutamine <=> 6-Thioguanosine monophosphate + PPi + AMP + L-Glutamate + 3 H+ in the cytosol. 6-Thioxanthine 5'-Monophosphate:L-Glutamine Amido-Ligase (Amp-Forming) (EC 6.3.5.2), encoded by gva:HMPREF0424_0626.
- Thioguanine + PRPP <=> 6-Thioguanosine monophosphate + PPi + H+ in the cytosol. 6-Thioguanosine Monophosphate:Diphosphate Phospho-D-Ribosyltransferase (EC 2.4.2.8), encoded by gvg:HMPREF0421_20441.
- Ribose 1-phosphate + 5-FU => 5-Fluorouridine + Phosphate in the cytosol. 5-fluorouridine:phosphate alpha-D-ribosyltransferase (EC 2.4.2.3), encoded by psyt:DSAG12_03462.

Genes: gvg:HMPREF0421_20441, gva:HMPREF0424_0626, psyt:DSAG12_03462, gvh:HMPREF9231_0768, gvg:HMPREF0421_20943

Subsystem: Drug metabolism - other enzymes